One subsystem of KBase model GCF_000024505.1, a genome-scale metabolic model of Anaplasma centrale str. Israel: 3 reactions and 3 genes.
The model file names no subsystems; reactions are grouped by the subsystem or pathway that their identifiers have in BiGG, VMH, KEGG or MetaCyc, so a group may be only a fragment of its pathway.

- L-Alanine + H+ + Pimeloyl-CoA → CoA + CO2 + 8-Amino-7-oxononanoate in the cytosol. 6-Carboxyhexanoyl-CoA:L-alanine C-carboxyhexanoyltransferase (decarboxylating) (EC 2.3.1.47), encoded by ACIS_RS04245.
- S-Adenosyl-L-methionine + 8-Amino-7-oxononanoate ⇌ 7-8-Diaminononanoate + S-Adenosyl-4-methylthio-2-oxobutanoate in the cytosol. S-Adenosyl-L-methionine:8-amino-7-oxononanoate aminotransferase (EC 2.6.1.62), encoded by ACIS_RS03155.
- ATP + CO2 + 7-8-Diaminononanoate → ADP + Phosphate + 3 H+ + Dethiobiotin in the cytosol. 7,8-Diaminononanoate:carbon-dioxide cyclo-ligase (EC 6.3.3.3), encoded by ACIS_RS01030.

Genes: ACIS_RS03155, ACIS_RS01030, ACIS_RS04245

Subsystem: Biotin metabolism